halo_keggmodel_10 (Halo-GEM): Pyrimidine metabolism
Organism: an organism that the file does not name
59 reactions and 42 genes.

1. ATP:2'-deoxy-5-hydroxymethylcytidine-5'-diphosphate phosphotransferase (R00139), EC 2.7.4.6
   ATP + 2'-Deoxy-5-hydroxymethylcytidine-5'-diphosphate -> ADP + 2'-Deoxy-5-hydroxymethylcytidine-5'-triphosphate  (system)
   Genes: g2611
   Note: Included by getKEGGModelFromOrganism (using HMMs)

2. ATP:UDP phosphotransferase (R00156), EC 2.7.4.6
   ATP + UDP <-> ADP + UTP  (system)
   Genes: g2611
   Note: Included by getKEGGModelFromOrganism (using HMMs)

3. UTP:ammonia ligase (ADP-forming) (R00571), EC 6.3.4.2
   ATP + Ammonia + UTP <-> ADP + Orthophosphate + CTP  (system)
   Genes: g2688
   Note: Included by getKEGGModelFromOrganism (using HMMs)

4. CTP diphosphohydrolase (diphosphate-forming); (R00515), EC 3.6.1.8, 3.6.1.9, 3.6.1.65
   H2O + CTP -> Diphosphate + CMP  (system)
   Genes: g0271
   Note: Included by getKEGGModelFromOrganism (using HMMs)

5. CTP aminohydrolase (R00568), EC 3.5.4.13
   H2O + CTP -> Ammonia + UTP  (system)
   Genes: g3654
   Note: Included by getKEGGModelFromOrganism (using HMMs)

6. UTP:L-glutamine amido-ligase (ADP-forming) (R00573), EC 6.3.4.2
   H2O + ATP + L-Glutamine + UTP <-> ADP + Orthophosphate + L-Glutamate + CTP  (system)
   Genes: g2688
   Note: Included by getKEGGModelFromOrganism (using HMMs)

7. HCO3-:L-glutamine amido-ligase (ADP-forming, carbamate-phosphorylating) (R00575), EC 6.3.5.5
   H2O + 2 ATP + L-Glutamine + HCO3- <-> 2 ADP + Orthophosphate + L-Glutamate + Carbamoyl phosphate  (system)
   Genes: g2283 or g2282
   Note: Included by getKEGGModelFromOrganism (using HMMs)

8. carbamoyl-phosphate:L-aspartate carbamoyltransferase (R01397), EC 2.1.3.2
   L-Aspartate + Carbamoyl phosphate <-> Orthophosphate + N-Carbamoyl-L-aspartate  (system)
   Genes: g1968 or g2283
   Note: Included by getKEGGModelFromOrganism (using HMMs)

9. (S)-dihydroorotate amidohydrolase (R01993), EC 3.5.2.3
   H2O + (S)-Dihydroorotate <-> N-Carbamoyl-L-aspartate  (system)
   Genes: g3917 or g2283
   Note: Included by getKEGGModelFromOrganism (using HMMs)

10. ATP:CDP phosphotransferase (R00570), EC 2.7.4.6
   ATP + CDP <-> ADP + CTP  (system)
   Genes: g2611
   Note: Included by getKEGGModelFromOrganism (using HMMs)

11. Uridine triphosphate pyrophosphohydrolase (R00662), EC 3.6.1.8, 3.6.1.9
   H2O + UTP <-> Diphosphate + UMP  (system)
   Genes: g0271
   Note: Included by getKEGGModelFromOrganism (using HMMs)

12. ATP:UMP phosphotransferase (R00158), EC 2.7.4.4, 2.7.4.14, 2.7.4.22
   ATP + UMP <-> ADP + UDP  (system)
   Genes: g0037 or g2301 or g2461
   Note: Included by getKEGGModelFromOrganism (using HMMs)

13. UDP-glucose glucophosphohydrolase (R00287), EC 3.6.1.8, 3.6.1.9, 3.6.1.45
   H2O + UDP-glucose <-> D-Glucose 1-phosphate + UMP  (system)
   Genes: g0271
   Note: Included by getKEGGModelFromOrganism (using HMMs)

14. uridine 5'-monophosphate phosphohydrolase (R00963), EC 3.1.3.5
   H2O + UMP -> Orthophosphate + Uridine  (system)
   Genes: g0621 or g2184 or g1000
   Note: Included by getKEGGModelFromOrganism (using HMMs)

15. uridine:phosphate alpha-D-ribosyltransferase (R01876), EC 2.4.2.2, 2.4.2.3
   Orthophosphate + Uridine <-> Uracil + alpha-D-Ribose 1-phosphate  (system)
   Genes: g2890
   Note: Included by getKEGGModelFromOrganism (using HMMs)

16. UMP:diphosphate phospho-alpha-D-ribosyltransferase (R00966), EC 2.4.2.9
   Diphosphate + UMP <-> Uracil + 5-Phospho-alpha-D-ribose 1-diphosphate  (system)
   Genes: g3671
   Note: Included by getKEGGModelFromOrganism (using HMMs)

17. Cytosine aminohydrolase (R00974), EC 3.5.4.1
   H2O + Cytosine <-> Ammonia + Uracil  (system)
   Genes: g1441
   Note: Included by getKEGGModelFromOrganism (using HMMs)

18. 5,6-dihydrouracil:NAD+ oxidoreductase (R00977), EC 1.3.1.1
   NAD+ + 5,6-Dihydrouracil <-> NADH + H+ + Uracil  (system)
   Genes: g1437 or g1436
   Note: Included by getKEGGModelFromOrganism (using HMMs)

19. deoxyuridine:orthophosphate 2-deoxy-D-ribosyltransferase; (R02484), EC 2.4.2.1, 2.4.2.2, 2.4.2.3, 2.4.2.4
   Orthophosphate + Deoxyuridine <-> Uracil + 2-Deoxy-D-ribose 1-phosphate  (system)
   Genes: g2890 or g2888
   Note: Included by getKEGGModelFromOrganism (using HMMs)

20. thymidine:phosphate deoxy-alpha-D-ribosyltransferase (R01570), EC 2.4.2.2, 2.4.2.4
   Orthophosphate + Thymidine <-> Thymine + 2-Deoxy-D-ribose 1-phosphate  (system)
   Genes: g2890
   Note: Included by getKEGGModelFromOrganism (using HMMs)

21. (R)-5,6-dihydrothymine:NAD+ oxidoreductase (R11026), EC 1.3.1.1
   NAD+ + (R)-5,6-Dihydrothymine <-> NADH + H+ + Thymine  (system)
   Genes: g1437 or g1436
   Note: Included by getKEGGModelFromOrganism (using HMMs)

22. Orotidine-5'-phosphate:diphosphate phospho-alpha-D-ribosyl-transferase (R01870), EC 2.4.2.10
   Diphosphate + Orotidine 5'-phosphate <-> 5-Phospho-alpha-D-ribose 1-diphosphate + Orotate  (system)
   Genes: g1872
   Note: Included by getKEGGModelFromOrganism (using HMMs)

23. (S)-dihydroorotate:quinone oxidoreductase (R01868), EC 1.3.5.2
   (S)-Dihydroorotate + Quinone <-> Orotate + Hydroquinone (C15603)  (system)
   Genes: g3093
   Note: Included by getKEGGModelFromOrganism (using HMMs)

24. cytidine:orthophosphate alpha-D-ribosyltransferase (R02296), EC 2.4.2.2
   Orthophosphate + Cytidine <-> Cytosine + alpha-D-Ribose 1-phosphate  (system)
   Genes: g2890
   Note: Included by getKEGGModelFromOrganism (using HMMs)

25. Cytidine aminohydrolase (R01878), EC 3.5.4.5
   H2O + Cytidine <-> Ammonia + Uridine  (system)
   Genes: g2887
   Note: Included by getKEGGModelFromOrganism (using HMMs)

26. orotidine-5'-phosphate carboxy-lyase (UMP-forming) (R00965), EC 4.1.1.23
   Orotidine 5'-phosphate <-> CO2 + UMP  (system)
   Genes: g3234
   Note: Included by getKEGGModelFromOrganism (using HMMs)

27. cytidine-5'-monophosphate phosphoribohydrolase (R00510), EC 3.2.2.10
   H2O + CMP -> D-Ribose 5-phosphate + Cytosine  (system)
   Genes: g2332 or g3935
   Note: Included by getKEGGModelFromOrganism (using HMMs)

28. cytidine-5'-monophosphate phosphohydrolase (R00511), EC 3.1.3.5, 3.1.3.91
   H2O + CMP -> Orthophosphate + Cytidine  (system)
   Genes: g0621 or g2184 or g1000
   Note: Included by getKEGGModelFromOrganism (using HMMs)

29. ATP:CMP phosphotransferase (R00512), EC 2.7.4.14, 2.7.4.25
   ATP + CMP <-> ADP + CDP  (system)
   Genes: g0037 or g2301
   Note: Included by getKEGGModelFromOrganism (using HMMs)

30. 2'-Deoxycytidine diphosphate:oxidized-thioredoxin 2'-oxidoreductase (R02024), EC 1.17.4.1
   H2O + Thioredoxin disulfide + dCDP <-> CDP + Thioredoxin  (system)
   Genes: g2066 or g0304 or g0303
   Note: Included by getKEGGModelFromOrganism (using HMMs)

31. 2'-Deoxyuridine 5'-diphosphate:oxidized-thioredoxin 2'-oxidoreductase (R02018), EC 1.17.4.1
   UDP + Thioredoxin -> H2O + Thioredoxin disulfide + dUDP  (system)
   Genes: g2066 or g0304 or g0303
   Note: Included by getKEGGModelFromOrganism (using HMMs)

32. ATP:dUMP phosphotransferase (R02098), EC 2.7.4.4, 2.7.4.9
   ATP + dUMP <-> ADP + dUDP  (system)
   Genes: g0316
   Note: Included by getKEGGModelFromOrganism (using HMMs)

33. ATP:dUDP phosphotransferase (R02331), EC 2.7.4.6
   ATP + dUDP <-> ADP + dUTP  (system)
   Genes: g2611
   Note: Included by getKEGGModelFromOrganism (using HMMs)

34. dUTP nucleotidohydrolase (R02100), EC 3.6.1.23, 3.6.1.-
   H2O + dUTP <-> Diphosphate + dUMP  (system)
   Genes: g1918 or g2441
   Note: Included by getKEGGModelFromOrganism (using HMMs)

35. 5,10-Methylenetetrahydrofolate:dUMP C-methyltransferase (R02101), EC 2.1.1.45
   5,10-Methylenetetrahydrofolate + dUMP <-> dTMP + Dihydrofolate  (system)
   Genes: g0598
   Note: Included by getKEGGModelFromOrganism (using HMMs)

36. thymidylate 5'-phosphohydrolase (R01569), EC 3.1.3.5, 3.1.3.35, 3.1.3.89
   H2O + dTMP <-> Orthophosphate + Thymidine  (system)
   Genes: g0621 or g2184 or g1000
   Note: Included by getKEGGModelFromOrganism (using HMMs)

37. ATP:dTMP phosphotransferase (R02094), EC 2.7.4.9, 2.7.4.12
   ATP + dTMP <-> ADP + dTDP  (system)
   Genes: g0316
   Note: Included by getKEGGModelFromOrganism (using HMMs)

38. ATP:dTDP phosphotransferase (R02093), EC 2.7.4.6
   ATP + dTDP <-> ADP + dTTP  (system)
   Genes: g2611
   Note: Included by getKEGGModelFromOrganism (using HMMs)

39. dTTP diphosphohydrolase (R11323), EC 3.6.1.9
   H2O + dTTP -> Diphosphate + dTMP  (system)
   Genes: g0271
   Note: Included by getKEGGModelFromOrganism (using HMMs)

40. 2'-deoxyuridine 5'-monophosphate phosphohydrolase (R02102), EC 3.1.3.5, 3.1.3.89
   H2O + dUMP -> Orthophosphate + Deoxyuridine  (system)
   Genes: g0621 or g2184 or g1000
   Note: Included by getKEGGModelFromOrganism (using HMMs)

41. dCTP aminohydrolase (R02325), EC 3.5.4.13
   H2O + dCTP <-> Ammonia + dUTP  (system)
   Genes: g3654
   Note: Included by getKEGGModelFromOrganism (using HMMs)

42. 5-Methylcytosine aminohydrolase (R01411), EC 3.5.4.1
   H2O + 5-Methylcytosine -> Ammonia + Thymine  (system)
   Genes: g1441
   Note: Included by getKEGGModelFromOrganism (using HMMs)

43. 2'-deoxycytidine 5'-monophosphate phosphohydrolase (R01664), EC 3.1.3.5, 3.1.3.89
   H2O + dCMP -> Orthophosphate + Deoxycytidine  (system)
   Genes: g0621 or g2184 or g1000
   Note: Included by getKEGGModelFromOrganism (using HMMs)

44. deoxycytidine aminohydrolase (R02485), EC 3.5.4.5
   H2O + Deoxycytidine -> Ammonia + Deoxyuridine  (system)
   Genes: g2887
   Note: Included by getKEGGModelFromOrganism (using HMMs)

45. ATP:dCMP phosphotransferase (R01665), EC 2.7.4.14, 2.7.4.25
   ATP + dCMP <-> ADP + dCDP  (system)
   Genes: g0037 or g2301
   Note: Included by getKEGGModelFromOrganism (using HMMs)

46. ATP:dCDP phosphotransferase (R02326), EC 2.7.4.6
   ATP + dCDP <-> ADP + dCTP  (system)
   Genes: g2611
   Note: Included by getKEGGModelFromOrganism (using HMMs)

47. 5,6-Dihydrouracil amidohydrolase (R02269), EC 3.5.2.2
   H2O + 5,6-Dihydrouracil <-> 3-Ureidopropionate  (system)
   Genes: g1435
   Note: Included by getKEGGModelFromOrganism (using HMMs)

48. 3-ureidopropanoate amidohydrolase (R00905), EC 3.5.1.6
   H2O + 3-Ureidopropionate <-> CO2 + Ammonia + beta-Alanine  (system)
   Genes: g1434 or g1479 or g1458
   Note: Included by getKEGGModelFromOrganism (using HMMs)

49. (R)-5,6-dihydrothymine amidohydrolase (R03055), EC 3.5.2.2
   H2O + (R)-5,6-Dihydrothymine <-> (R)-3-Ureidoisobutyrate  (system)
   Genes: g1435
   Note: Included by getKEGGModelFromOrganism (using HMMs)

50. (R)-3-ureidoisobutyrate amidohydrolase (R04666), EC 3.5.1.6
   H2O + (R)-3-Ureidoisobutyrate <-> CO2 + Ammonia + (R)-3-Amino-2-methylpropanoate  (system)
   Genes: g1434 or g1479 or g1458
   Note: Included by getKEGGModelFromOrganism (using HMMs)

51. 2',3'-Cyclic UMP 3'-nucleotidohydrolase (R03538), EC 3.1.4.16
   H2O + 2',3'-Cyclic UMP -> 3'-UMP  (system)
   Genes: g2184
   Note: Included by getKEGGModelFromOrganism (using HMMs)

52. Uridine 3'-monophosphate phosphohydrolase (R01877), EC 3.1.3.6
   H2O + 3'-UMP -> Orthophosphate + Uridine  (system)
   Genes: g2184
   Note: Included by getKEGGModelFromOrganism (using HMMs)

53. 2',3'-Cyclic CMP 3'-nucleotidohydrolase (R03929), EC 3.1.4.16
   H2O + 2',3'-Cyclic CMP -> 3'-CMP  (system)
   Genes: g2184
   Note: Included by getKEGGModelFromOrganism (using HMMs)

54. Cytidine 3'-phosphate phosphohydrolase (R02370), EC 3.1.3.6
   H2O + 3'-CMP -> Orthophosphate + Cytidine  (system)
   Genes: g2184
   Note: Included by getKEGGModelFromOrganism (using HMMs)

55. 3-hydroxypropionate:NADP+ oxidoreductase (R09289), EC 1.1.1.298, 1.1.1.-
   NADP+ + 3-Hydroxypropanoate <-> NADPH + H+ + 3-Oxopropanoate  (system)
   Genes: g2857
   Note: Included by getKEGGModelFromOrganism (using HMMs)

56. (Z)-3-ureidoacrylate-peracid amidohydrolase (R09947), EC 3.5.1.110
   H2O + (Z)-3-Ureidoacrylate peracid <-> Carbamate + (Z)-3-Peroxyaminoacrylate  (system)
   Genes: g0203 or g3505
   Note: Included by getKEGGModelFromOrganism (using HMMs)

57. R09982
   (Z)-3-Peroxyaminoacrylate <-> Aminoacrylate  (system)
   Genes: g2835 or g2627
   Note: Included by getKEGGModelFromOrganism (using HMMs)

58. R09981
   NADH + H+ + (Z)-3-Ureidoacrylate peracid -> H2O + NAD+ + Ureidoacrylate  (system)
   Note: Included by getKEGGModelFromOrganism (using HMMs). Spontaneous reaction

59. Ureidoacrylate amidohydrolase (R09980), EC 3.5.1.110
   H2O + Ureidoacrylate -> Carbamate + Aminoacrylate  (system)
   Genes: g0203 or g3505
   Note: Included by getKEGGModelFromOrganism (using HMMs)

Genes: g2611, g0037, g2301, g2461, g0271, g2332, g3935, g0621, g2184, g1000, g3654, g2688, g2283, g2282, g1434, g1479, g1458, g3234, g3671, g1441, g1437, g1436, g1968, g2890, g3093, g1872, g2887, g3917, g2066, g0304, g0303, g0316, g1918, g2441, g0598, g1435, g2888, g2857, g0203, g3505, g2835, g2627